Cardiolipin Biosynthesis CL(a-13:0/15:0/i-16:0/22:0) (SMP0678967)

Organism: Rattus norvegicus
Category: Metabolite Pathway / Metabolic
Propagated by homology from SMP0232206

Description
Cardiolipin (CL) is an important component of the inner mitochondrial membrane where it constitutes about 20% of the total lipid composition. It is essential for the optimal function of numerous enzymes that are involved in mitochondrial energy metabolism (Wikipedia). Cardiolipin biosynthesis occurs mainly in the mitochondria, but there also exists an alternative synthesis route for CDP-diacylglycerol that takes place in the endoplasmic reticulum. This second route may supplement this pathway. All membrane-localized enzymes are coloured dark green in the image. First, dihydroxyacetone phosphate (or glycerone phosphate) from glycolysis is used by the cytosolic enzyme glycerol-3-phosphate dehydrogenase [NAD(+)] to synthesize sn-glycerol 3-phosphate. Second, the mitochondrial outer membrane enzyme glycerol-3-phosphate acyltransferase esterifies an acyl-group to the sn-1 position of sn-glycerol 3-phosphate to form 1-acyl-sn-glycerol 3-phosphate (lysophosphatidic acid or LPA). Third, the enzyme 1-acyl-sn-glycerol-3-phosphate acyltransferase converts LPA into phosphatidic acid (PA or 1,2-diacyl-sn-glycerol 3-phosphate) by esterifying an acyl-group to the sn-2 position of the glycerol backbone. PA is then transferred to the inner mitochondrial membrane to continue cardiolipin synthesis. Fourth, magnesium-dependent phosphatidate cytidylyltransferase catalyzes the conversion of PA into CDP-diacylglycerol. Fifth, CDP-diacylglycerol--glycerol-3-phosphate 3-phosphatidyltransferase synthesizes phosphatidylglycerophosphate (PGP). Sixth, phosphatidylglycerophosphatase and protein-tyrosine phosphatase dephosphorylates PGP to form phosphatidylglycerol (PG). Last, cardiolipin synthase catalyzes the synthesis of cardiolipin by transferring a phosphatidyl group from a second CDP-diacylglycerol to PG. It requires a divalent metal cation cofactor.

References
PMID 15057822, PMID 22673903, PMID 15489334, PMID 15632090